Valine, leucine and isoleucine degradation in Selenomonadaceae bacterium UBA2829
Subsystem of 1953021.0 (lanl/friendlyNets), a genome-scale metabolic model of Selenomonadaceae bacterium UBA2829. It holds 7 reactions and 5 genes.
The model file names no subsystems; reactions are grouped by the subsystem or pathway that their identifiers have in BiGG, VMH, KEGG or MetaCyc, so a group may be only a fragment of its pathway.

1. L-Isoleucine:2-oxoglutarate aminotransferase, EC 2.6.1.42
   L-Isoleucine + 2-Oxoglutarate <=> 3MOP + L-Glutamate  (cytosol)
   Genes: MCR5833562.1

2. L-Valine:2-oxoglutarate aminotransferase, EC 2.6.1.42, 2.6.1.6
   L-Valine + 2-Oxoglutarate <=> L-Glutamate + 3-Methyl-2-oxobutanoate  (cytosol)
   Genes: MCR5833562.1

3. L-Leucine:2-oxoglutarate aminotransferase, EC 2.6.1.42, 2.6.1.6, 2.6.1.67
   2-Oxoglutarate + L-Leucine <=> 4MOP + L-Glutamate  (cytosol)
   Genes: MCR5833562.1

4. (S)-3-Hydroxyisobutyryl-CoA hydro-lyase, EC 4.2.1.17
   Methacrylyl-CoA + H2O <=> (S)-3-Hydroxyisobutyryl-CoA  (cytosol)
   Genes: MCR5834668.1

5. (2S,3S)-3-Hydroxy-2-methylbutanoyl-CoA hydro-liase, EC 4.2.1.17
   2-methyl-3-hydroxy-butyryl-CoA <=> Tiglyl-CoA + H2O  (cytosol)
   Genes: MCR5834668.1

6. Methylmalonyl-CoA epimerase, EC 5.1.99.1
   L-methylmalonyl-CoA <=> D-methylmalonyl-CoA  (cytosol)
   Genes: MCR5833330.1

7. (R)-Methylmalonyl-CoA CoA-carbonylmutase, EC 5.4.99.2
   L-methylmalonyl-CoA <=> Succinyl-CoA  (cytosol)
   Genes: MCR5834495.1 or MCR5834496.1

Genes: MCR5833562.1, MCR5834668.1, MCR5833330.1, MCR5834495.1, MCR5834496.1